One subsystem of SRR9222152.asm1 (Gibbons-Lab/2021_microbiome_course_data), a genome-scale metabolic model of an organism or community that the file does not name: 8 reactions and 6 genes.
The model file names no subsystems; reactions are grouped by the subsystem or pathway that their identifiers have in BiGG, VMH, KEGG or MetaCyc, so a group may be only a fragment of its pathway.

- ATP + D-Galactose -> ADP + D-Galactose 6-phosphate + H+ in the cytosol. A6PAG, encoded by k141_219_22.
- ATP + Beta D-Galactose -> ADP + D-Galactose 6-phosphate + H+ in the cytosol. A6PAG2, encoded by k141_219_22.
- CTP + D-Fructose 6-phosphate -> CDP + D-Fructose 1,6-bisphosphate + H+ in the cytosol. CD6P, encoded by k141_1081_104.
- D-Fructose 1-phosphate <-> Dihydroxyacetone phosphate + D-Glyceraldehyde in the cytosol. D Fructose 1 phosphate D glyceraldehyde 3 phosphate lyase (EC 4.1.2.13), encoded by k141_1539_53. Rhea 30851, 30852; KEGG R02568; MetaNetX MNXR99460.
- D-Fructose 6-phosphate + ITP -> D-Fructose 1,6-bisphosphate + H+ + IDP in the cytosol. ID6P, encoded by k141_1081_104.
- GTP + H+ + D-Mannose 1-phosphate -> GDP-D-mannose + Diphosphate in the cytosol. Mannose 1 phosphate guanylyltransferase (EC 2.7.7.13), encoded by k141_1596_10 or k141_1896_3. Rhea 15229, 15230; KEGG R00885; MetaNetX MNXR101375.
- NAD+ + D-Sorbitol -> D-Fructose + H+ + NADH in the cytosol. D sorbitol dehydrogenase  D fructose producing (EC 1.1.1.14, 1.1.1.15), encoded by k141_1319_251. Rhea 33031, 33032; KEGG R00875; MetaNetX MNXR104283.
- D-Fructose 6-phosphate + UTP -> D-Fructose 1,6-bisphosphate + H+ + UDP in the cytosol. UTP:D-fructose-6-phosphate 1-phosphotransferase EC:2.7.1.11, encoded by k141_1081_104. MetaNetX MNXR105312.

Subsystem: Fructose and mannose metabolism